1150298.2426 (emmamglass/ProbioticsAndWomensHealth): genome-scale metabolic model of Fusicatenibacter saccharivorans
File 1150298.2426.sbml in the GitHub repository emmamglass/ProbioticsAndWomensHealth.

The model has 323 reactions, 334 metabolites and 0 genes. Metabolites by compartment: cytosol 280, extracellular 54.
The model file names no subsystems; reactions are grouped by the subsystem or pathway that their identifiers have in BiGG, VMH, KEGG or MetaCyc, so a group may be only a fragment of its pathway.

Subsystems (reactions, genes):
- Reactions with no subsystem: 85, 0
- Exchange and demand reactions: 55, 0
- Transport: 49, 0
- Pyrimidine metabolism: 10, 0
- Lysine biosynthesis: 10, 0
- Peptidoglycan biosynthesis: 7, 0
- Terpenoid backbone biosynthesis: 6, 0
- Pantothenate and CoA biosynthesis: 5, 0
- Amino sugar and nucleotide sugar metabolism: 5, 0
- Phenylalanine metabolism: 5, 0
- Cysteine and methionine metabolism: 5, 0
- Benzoate degradation: 4, 0
- Valine, leucine and isoleucine degradation: 4, 0
- muropeptide degradation: 3, 0
- Purine metabolism: 3, 0
- gibberellin biosynthesis II (early C-3 hydroxylation): 3, 0
- ginsenosides biosynthesis: 3, 0
- Glycerophospholipid metabolism: 3, 0
- NAD de novo biosynthesis II (from tryptophan): 2, 0
- Riboflavin metabolism: 2, 0
- archaetidylserine and archaetidylethanolamine biosynthesis: 2, 0
- pyoverdine I biosynthesis: 2, 0
- Glycine, serine and threonine metabolism: 2, 0
- D-Glutamine and D-glutamate metabolism: 2, 0
- Pyruvate metabolism: 2, 0
- Aminobenzoate degradation: 2, 0
- capsaicin biosynthesis: 2, 0
- orthanilate degradation: 1, 0
- L-lysine degradation XI (mammalian): 1, 0
- Tyrosine metabolism: 1, 0
- nitrogen fixation II (flavodoxin): 1, 0
- 4-aminophenol degradation: 1, 0
- Glycolysis / Gluconeogenesis: 1, 0
- L-methionine degradation II: 1, 0
- Sulfur metabolism: 1, 0
- Glycerolipid metabolism: 1, 0
- L-methionine biosynthesis IV (archaea): 1, 0
- toluene degradation IV (aerobic) (via catechol): 1, 0
- indole-3-acetate degradation: 1, 0
- Valine, leucine and isoleucine biosynthesis: 1, 0
- assimilatory sulfate reduction II: 1, 0
- nitrate reduction I (denitrification): 1, 0
- Carbon fixation pathways in prokaryotes: 1, 0
- oxalate degradation I: 1, 0
- superpathway of phospholipid biosynthesis I (bacteria): 1, 0
- gibberellin biosynthesis IV (Gibberella fujikuroi): 1, 0
- anhydromuropeptides recycling II: 1, 0
- nitrite-dependent anaerobic methane oxidation: 1, 0
- enterobacterial common antigen biosynthesis: 1, 0
- Fructose and mannose metabolism: 1, 0
- hydrogen production I: 1, 0
- NAD/NADH phosphorylation and dephosphorylation: 1, 0
- Monoterpenoid biosynthesis: 1, 0
- gallate degradation II: 1, 0
- Nicotinate and nicotinamide metabolism: 1, 0
- 2-amino-3-carboxymuconate semialdehyde degradation to glutaryl-CoA: 1, 0
- Alanine, aspartate and glutamate metabolism: 1, 0
- superpathway of aromatic compound degradation via 3-oxoadipate: 1, 0
- L-lysine degradation IX: 1, 0
- iron reduction and absorption: 1, 0
- superpathway of branched chain amino acid biosynthesis: 1, 0
- L-leucine degradation I: 1, 0
- Nitrogen metabolism: 1, 0
- poly(ribitol phosphate) wall teichoic acid biosynthesis I (B. subtilis): 1, 0
- mevalonate pathway II (archaea): 1, 0
- Glyoxylate and dicarboxylate metabolism: 1, 0
- L-lysine biosynthesis I: 1, 0

Biomass reaction Biomass Reaction: 0.4 Protein biosynthesis + 0.15 RNA transcription + 0.05 DNA replication + 0.05 Lipid + 0.2 Cell Wall polymer + 0.2 Cofactor Pool + 20 H2O + 20 ATP => 20 ADP + 20 Phosphate + Biomass